Organism: Saccharomyces cerevisiae
Category: Metabolic

## Summary
The biosynthesis of cardiolipin (CL) begins in the endoplasmic reticulum. Glycerone phosphate interacts with an NADPH resulting in the release of NADP and glycerol 3-phosphate. Glycerol 3-phosphate reacts with glycerol-3-phosphate O-acyltransferase resulting in the release of 1-acyl-sn-glycerol 3-phosphate (lysophosphatidic acid or LysoPA). The resulting compound reacts with an acyl-CoA via lysophosphatidate acyltransferase, resulting in the release of a phosphatidic acid (PA or 1,2-diacyl-sn-glycerol 3-phosphate). Phosphatidic acid is transported to the mitochondrial outer membrane. Once in, it gets transported into the mitochondrial inner membrane. The phosphatidic acid reacts with cytidine triphosphate through a phosphatidate cytidyltransferase resulting in the release of a CDP-diacylglycerol (CDP-DG). The resulting compound reacts with a glycerol 3-phosphate through a CDP-diacylglycerol-glycerol-3-phosphate 3-phosphatidyltransferase resulting in the release of cytidine monophosphate and phosphatidylglycerophosphate (PGP). PGP reacts with phosphatidylglycerophosphatase GEP4 resulting in the release of phosphatidylglycerol (PG). PG reacts with a CDP-DG through a cardiolipin synthase resulting in the release of CL and cytidine monophosphate. Cardiolipin remodelling begins with the removal of an acyl chain to form 1-monolysocardiolipin (1-MLCL) via the lipase Cld1p. This is followed by the enzyme Taz1p transferring an acyl chain from a phospholipid (e.g. phosphatidylcholine) to reform cardiolipin.

## Reactions and transport
1. Hydrogen Ion + Glycerone phosphate + NADPH => NADP + Glycerol 3-phosphate
2. (2E)-Hexadecenoyl-CoA + Glycerol 3-phosphate => Coenzyme A + 1-palmitoylglycerol 3-phosphate; catalysed by Glycerol-3-phosphate O-acyltransferase (GPT2, SCT1)
3. Palmityl-CoA + 1-palmitoylglycerol 3-phosphate => Coenzyme A + PA(14:0/18:0); catalysed by oleoyl-CoA: lysophosphatidate acyltransferase (LOA1, ALE1, TGL4, SLC1, TGL5)
4. Transport: PA(14:0/18:0) [Mitochondrial Outer Membrane] => PA(14:0/18:0) [Inner Membrane]; transporter: Ups1/Mdm35p heterodimer (UPS1, MDM35)
5. Transport: PA(14:0/18:0) [Endoplasmic Reticulum] => PA(14:0/18:0) [Mitochondrial Outer Membrane]; transporter: ERMES COMPLEX (MMM1, MDM12, MDM10, MDM34)
6. Cytidine triphosphate + Hydrogen Ion + PA(14:0/18:0) => CDP-DG(14:0/18:0) + Pyrophosphate; catalysed by Phosphatidate cytidylyltransferase (CDS1, TAM41); EC 2.7.7.41
7. CDP-DG(14:0/18:0) + Glycerol 3-phosphate => Cytidine monophosphate + Hydrogen Ion + PGP(14:0/18:0); catalysed by CDP-diacylglycerol--glycerol-3-phosphate 3-phosphatidyltransferase (PGS1); EC 2.7.8.5
8. Water + PGP(14:0/18:0) => PG(14:0/18:0) + Phosphate; catalysed by Phosphatidylglycerophosphatase GEP4, mitochondrial (GEP4); EC 3.1.3.27
9. CDP-DG(18:1(11Z)/22:1(9Z)) + PG(14:0/18:0) => Cytidine monophosphate + Hydrogen Ion + CL(14:0/18:0/18:1(11Z)/22:1(9Z)); catalysed by Cardiolipin synthase (CMP-forming) (CRD1); EC 2.7.8.41
10. CL(14:0/18:0/18:1(11Z)/22:1(9Z)) => CL(14:0/18:0/18:1(11Z)/22:1(9Z)) (the change is not specified)
11. CL(14:0/18:0/18:1(11Z)/22:1(9Z)) => 1-MLCL(0:0/16:0/16:0/16:0); catalysed by lipase Cldp1 (CENPK1137D_3078)
12. 1-MLCL(0:0/16:0/16:0/16:0) => 2-MLCL(16:0/16:0/16:0/0:0)
13. 2-MLCL(16:0/16:0/16:0/0:0) => 2-MLCL(16:0/16:0/16:0/0:0) (the change is not specified)
14. 2-MLCL(16:0/16:0/16:0/0:0) => CL(14:0/18:0/18:1(11Z)/22:1(9Z)); catalysed by transacylase Taz1p (CENPK1137D_1833)

## Proteins
Glycerol-3-phosphate O-acyltransferase 2 (GPT2, P36148); Glycerol-3-phosphate O-acyltransferase 1 (SCT1, P32784); acyl-CoA:lyso-phospholipid acyltransferase (ALE1, Q08548); Probable 1-acyl-sn-glycerol-3-phosphate acyltransferase (SLC1, P33333); Lipase 4 (TGL4, P36165); Lysophosphatidic acid:oleoyl-CoA acyltransferase 1 (LOA1, Q06508); Lipase 5 (TGL5, Q12043); CDP-diacylglycerol--glycerol-3-phosphate 3-phosphatidyltransferase (PGS1, P25578); Phosphatidate cytidylyltransferase, mitochondrial (TAM41, P53230); Phosphatidylglycerophosphatase GEP4, mitochondrial (GEP4, P38812); Protein UPS1, mitochondrial (UPS1, Q05776); Mitochondrial distribution and morphology protein 34 (MDM34, P53083); Phosphatidate cytidylyltransferase (CDS1, P38221); Mitochondrial distribution and morphology protein 35 (MDM35, O60200); Maintenance of mitochondrial morphology protein 1 (MMM1, P41800); Mitochondrial distribution and morphology protein 10 (MDM10, P18409); Mitochondrial distribution and morphology protein 12 (MDM12, Q92328); Cardiolipin synthase (CMP-forming) (CRD1, Q07560); lipase Cldp1 (CENPK1137D_3078, N1P9W4); transacylase Taz1p (CENPK1137D_1833, N1NWI7)

## Metabolites
(2E)-Hexadecenoyl-CoA; 1-MLCL(0:0/16:0/16:0/16:0); 1-palmitoylglycerol 3-phosphate; 2-MLCL(16:0/16:0/16:0/0:0); CDP-DG(14:0/18:0); CDP-DG(18:1(11Z)/22:1(9Z)); CL(14:0/18:0/18:1(11Z)/22:1(9Z)); Coenzyme A; Cytidine monophosphate; Cytidine triphosphate; Glycerol 3-phosphate; Glycerone phosphate; Hydrogen Ion; NADP; NADPH; PA(14:0/18:0); PG(14:0/18:0); PGP(14:0/18:0); Palmityl-CoA; Phosphate; Pyrophosphate; Water

Pathway: Cardiolipin Biosynthesis CL(14:0/18:0/18:1(11Z)/22:1(9Z)) (SMP0008389, PW009247)